One subsystem of File_S2 (pvilaca/metabolicmodels), a genome-scale metabolic model of Sinorhizobium meliloti 1021: 27 reactions and 43 genes.

1. arginine decarboxylase, EC 4.1.1.19
   L-Arginine + H+ -> Agmatine + CO2  (cytosol)
   Genes: (SMa0680) or (SMa0682)

2. agmatinase, EC 3.5.3.11
   Agmatine + H2O -> Putrescine + Urea  (cytosol)
   Genes: (SMc01802) or (SMc01967)

3. putrescine oxidase, EC 1.4.3.10
   Putrescine + O2 + H2O -> 4-Aminobutanal + Ammonia + Hydrogen peroxide  (cytosol)
   Genes: SMc02377

4. Aminobutyraldehyde dehydrogenase, EC 1.2.1.3
   4-Aminobutanal + H2O + Nicotinamide adenine dinucleotide -> 4-Aminobutanoate + 2 H+ + Nicotinamide adenine dinucleotide - reduced  (cytosol)
   Genes: (SMc04385) or (SMc02689) or (SMc01971) or (SMa2213) or (SMa1844) or (SMa0796) or (SM_b21301) or (SM_b20891) or (SMc01656)

5. urease, EC 3.5.1.5
   2 H+ + H2O + Urea -> CO2 + 2 Ammonium  (cytosol)
   Genes: (SMc01837) and (SMc01939) and (SMc01941)

6. Carbamate kinase, EC 2.7.2.2
   ATP + CO2 + Ammonium <-> ADP + Carbamoyl phosphate + 2 H+  (cytosol)
   Genes: SMa0697

7. ornithine carbamoyltransferase, irreversible, EC 2.1.3.3
   Carbamoyl phosphate + Ornithine -> L-Citrulline + H+ + Phosphate  (cytosol)
   Genes: SMa0695

8. arginine deiminase, EC 3.5.3.6
   L-Arginine + H2O <-> L-Citrulline + Ammonium  (cytosol)
   Genes: (SMa0693) or (SMa1670)

9. acetylornithine transaminase, EC 2.6.1.11
   N2-Acetyl-L-ornithine + 2-Oxoglutarate <-> N-Acetyl-L-glutamate 5-semialdehyde + L-Glutamate  (cytosol)
   Genes: SMc02138

10. N-acetyl-g-glutamyl-phosphate reductase, EC 1.2.1.38
   N-Acetyl-L-glutamate 5-semialdehyde + Nicotinamide adenine dinucleotide phosphate + Phosphate <-> N-Acetyl-L-glutamyl 5-phosphate + H+ + Nicotinamide adenine dinucleotide phosphate - reduced  (cytosol)
   Genes: SMc01801

11. ornithine transacetylase, EC 2.3.1.35
   N2-Acetyl-L-ornithine + L-Glutamate <-> N-Acetyl-L-glutamate + Ornithine  (cytosol)
   Genes: SMc02450

12. acetylglutamate kinase, EC 2.7.2.8
   N-Acetyl-L-glutamate + ATP -> N-Acetyl-L-glutamyl 5-phosphate + ADP  (cytosol)
   Genes: SMc01726

13. Ornithine Decarboxylase, EC 4.1.1.17
   H+ + Ornithine -> CO2 + Putrescine  (cytosol)
   Genes: (SMc02983) or (SMa0680) or (SMa0682)

14. ornithine transaminase reversible, EC 2.6.1.13
   2-Oxoglutarate + Ornithine <-> L-Glutamate + L-Glutamate 5-semialdehyde  (cytosol)

15. glutamate 5-kinase, EC 2.7.2.11
   ATP + L-Glutamate -> ADP + L-Glutamate 5-phosphate  (cytosol)
   Genes: (SMc03252) or (SMc03776)

16. glutamate-5-semialdehyde dehydrogenase, EC 1.2.1.41
   L-Glutamate 5-phosphate + H+ + Nicotinamide adenine dinucleotide phosphate - reduced -> L-Glutamate 5-semialdehyde + Nicotinamide adenine dinucleotide phosphate + Phosphate  (cytosol)
   Genes: SMc03777

17. L-glutamate 5-semialdehyde dehydratase, reversible
   L-Glutamate 5-semialdehyde <-> 1-Pyrroline-5-carboxylate + H+ + H2O  (cytosol)
   Genes: none (spontaneous)

18. 1-pyrroline-5-carboxylate dehydrogenase(ADD), EC 1.5.1.12
   1-Pyrroline-5-carboxylate + 2 H2O + Nicotinamide adenine dinucleotide -> L-Glutamate + H+ + Nicotinamide adenine dinucleotide - reduced  (cytosol)
   Genes: SMc02181

19. N-acetylglutamate synthase, EC 2.3.1.1
   Acetyl-CoA + L-Glutamate -> N-Acetyl-L-glutamate + Coenzyme A + H+  (cytosol)
   Genes: SMc02450

20. ornithine cyclodeaminase, EC 4.3.1.12
   Ornithine -> Ammonium + L-Proline  (cytosol)
   Genes: (SM_b20433) or (SM_b21494) or (SMa0486) or (SMa1871)

21. proline racemase, EC 5.1.1.4
   L-Proline -> D-Proline  (cytosol)
   Genes: SM_b20268

22. Prolyl-tRNA synthetase, EC 6.1.1.15
   ATP + L-Proline + tRNA(Pro) -> AMP + Diphosphate + L-Prolyl-tRNA(Pro)  (cytosol)
   Genes: SMc01934

23. proline oxidase (L-proline, NAD), EC 1.5.1.2
   Nicotinamide adenine dinucleotide + L-Proline -> 1-Pyrroline-5-carboxylate + 2 H+ + Nicotinamide adenine dinucleotide - reduced  (cytosol)
   Genes: (SM_b20003) or (SMc02677)

24. acetylornithine deacetylase, EC 3.5.1.16
   N2-Acetyl-L-ornithine + H2O -> Acetate + Ornithine  (cytosol)
   Genes: SMa1836

25. aminopeptidase (pro-gly), EC 3.4.11.2
   H2O + L-Prolinylglycine -> Glycine + L-Proline  (cytosol)
   Genes: SMc02370

26. Arginyl-tRNA synthetase, EC 6.1.1.19
   L-Arginine + ATP + tRNA(Arg) -> AMP + L-Arginyl-tRNA(Arg) + Diphosphate  (cytosol)
   Genes: SMc02073

27. arginase, EC 3.5.3.1
   L-Arginine + H2O -> Ornithine + Urea  (cytosol)
   Genes: (SMa1711) or (SMc03091)

Genes: SMc02450, SMc03252, SMc03776, SMc02983, SMa0680, SMa0682, SMc01726, SMa0697, SMc02138, SMc01801, SMa0693, SMa1670, SMa1836, SMc03777, SM_b20268, SMa0695, SMc02377, SMc01934, SMc01802, SMc01967, SMc02370, SM_b20433, SM_b21494, SMa0486, SMa1871, SMc02073, SMc04385, SMc02689, SMc01971, SMa2213, SMa1844, SMa0796, SM_b21301, SM_b20891, SMc01656, SM_b20003, SMc02677, SMc01837, SMc01939, SMc01941, SMa1711, SMc03091, SMc02181

Subsystem: Arginine and Proline Metabolism